Cardiolipin Biosynthesis CL(14:1(9Z)/20:0/20:4(5Z,8Z,11Z,14Z)/20:4(8Z,11Z,14Z,17Z)) (SMP0097620, PW098643)

Organism: Drosophila melanogaster
Category: Metabolic

Summary
Cardiolipin (CL) is an important component of the inner mitochondrial membrane where it constitutes about 20% of the total lipid composition. It is essential for the optimal function of numerous enzymes that are involved in mitochondrial energy metabolism (Wikipedia). Cardiolipin biosynthesis occurs mainly in the mitochondria, but there also exists an alternative synthesis route for CDP-diacylglycerol that takes place in the endoplasmic reticulum. This second route may supplement this pathway. All membrane-localized enzymes are coloured dark green in the image. First, dihydroxyacetone phosphate (or glycerone phosphate) from glycolysis is used by the cytosolic enzyme glycerol-3-phosphate dehydrogenase [NAD(+)] to synthesize sn-glycerol 3-phosphate. Second, the mitochondrial outer membrane enzyme glycerol-3-phosphate acyltransferase esterifies an acyl-group to the sn-1 position of sn-glycerol 3-phosphate to form 1-acyl-sn-glycerol 3-phosphate (lysophosphatidic acid or LPA). Third, the enzyme 1-acyl-sn-glycerol-3-phosphate acyltransferase converts LPA into phosphatidic acid (PA or 1,2-diacyl-sn-glycerol 3-phosphate) by esterifying an acyl-group to the sn-2 position of the glycerol backbone. PA is then transferred to the inner mitochondrial membrane to continue cardiolipin synthesis. Fourth, magnesium-dependent phosphatidate cytidylyltransferase catalyzes the conversion of PA into CDP-diacylglycerol. Fifth, CDP-diacylglycerol--glycerol-3-phosphate 3-phosphatidyltransferase synthesizes phosphatidylglycerophosphate (PGP). Sixth, phosphatidylglycerophosphatase and protein-tyrosine phosphatase dephosphorylates PGP to form phosphatidylglycerol (PG). Last, cardiolipin synthase catalyzes the synthesis of cardiolipin by transferring a phosphatidyl group from a second CDP-diacylglycerol to PG. It requires a divalent metal cation cofactor.

Proteins
Phosphatidate cytidylyltransferase (CdsA-RA, B6IDT4); BcDNA.GH07066 (mino, Q9Y137); 1-acyl-sn-glycerol-3-phosphate acyltransferase (Agpat1, Q9VYJ4); Glycerol-3-phosphate dehydrogenase [NAD(+)], cytoplasmic (Gpdh, Q9VML0); CDP-diacylglycerol--glycerol-3-phosphate 3-phosphatidyltransferase (PL D, Q9VE36); Phosphatidylglycerophosphatase and protein-tyrosine phosphatase 1 (PTPMT1, Q9VCI6); Probable cardiolipin synthase (CMP-forming) (CLS, Q9VBN4)

Metabolites
CDP-DG(14:1(9Z)/20:0); CDP-DG(20:4(5Z,8Z,11Z,14Z)/20:4(8Z,11Z,14Z,17Z)); CL(14:1(9Z)/20:0/20:4(5Z,8Z,11Z,14Z)/20:4(8Z,11Z,14Z,17Z)); Coenzyme A; Cytidine monophosphate; Cytidine triphosphate; Dihydroxyacetone phosphate; Eicosanoyl-CoA; Glycerol 3-phosphate; Hydrogen Ion; LPA(14:1(9Z)/0:0); Myristoleoyl-CoA; NAD; NADH; PA(14:1(9Z)/20:0); PG(14:1(9Z)/20:0); PGP(14:1(9Z)/20:0); Phosphate; Pyrophosphate; Water

Reactions and transport
1. NADH + Dihydroxyacetone phosphate + Hydrogen Ion => NAD + Glycerol 3-phosphate; catalysed by Glycerol-3-phosphate dehydrogenase [NAD(+)], cytoplasmic (Gpdh)
2. Myristoleoyl-CoA + Glycerol 3-phosphate => Coenzyme A + LPA(14:1(9Z)/0:0); catalysed by BcDNA.GH07066 (mino)
3. Eicosanoyl-CoA + LPA(14:1(9Z)/0:0) => PA(14:1(9Z)/20:0) + Coenzyme A; catalysed by 1-acyl-sn-glycerol-3-phosphate acyltransferase (Agpat1)
4. Transport: PA(14:1(9Z)/20:0) [Mitochondrial Outer Membrane] => PA(14:1(9Z)/20:0) [Mitochondrial Inner Membrane]
5. PA(14:1(9Z)/20:0) + Cytidine triphosphate => CDP-DG(14:1(9Z)/20:0) + Pyrophosphate; catalysed by Phosphatidate cytidylyltransferase (CdsA-RA); EC 2.7.7.41
6. CDP-DG(14:1(9Z)/20:0) + Glycerol 3-phosphate => Cytidine monophosphate + PGP(14:1(9Z)/20:0); catalysed by CDP-diacylglycerol--glycerol-3-phosphate 3-phosphatidyltransferase (PL D); EC 2.7.8.5
7. Water + PGP(14:1(9Z)/20:0) => PG(14:1(9Z)/20:0) + Phosphate; catalysed by Phosphatidylglycerophosphatase and protein-tyrosine phosphatase 1 (PTPMT1)
8. PG(14:1(9Z)/20:0) + CDP-DG(20:4(5Z,8Z,11Z,14Z)/20:4(8Z,11Z,14Z,17Z)) => Cytidine monophosphate + CL(14:1(9Z)/20:0/20:4(5Z,8Z,11Z,14Z)/20:4(8Z,11Z,14Z,17Z)); catalysed by Probable cardiolipin synthase (CMP-forming) (CLS)

Linked pathways
Glycolysis via Dihydroxyacetone phosphate